Cardiolipin Biosynthesis CL(a-13:0/14:0/15:0/i-21:0) (SMP0230559)

Organism: Homo sapiens
Category: Metabolite Pathway / Metabolic

Summary:
Cardiolipin (CL) is an important component of the inner mitochondrial membrane where it constitutes about 20% of the total lipid composition. It is essential for the optimal function of numerous enzymes that are involved in mitochondrial energy metabolism (Wikipedia). Cardiolipin biosynthesis occurs mainly in the mitochondria, but there also exists an alternative synthesis route for CDP-diacylglycerol that takes place in the endoplasmic reticulum. This second route may supplement this pathway. All membrane-localized enzymes are coloured dark green in the image. First, dihydroxyacetone phosphate (or glycerone phosphate) from glycolysis is used by the cytosolic enzyme glycerol-3-phosphate dehydrogenase [NAD(+)] to synthesize sn-glycerol 3-phosphate. Second, the mitochondrial outer membrane enzyme glycerol-3-phosphate acyltransferase esterifies an acyl-group to the sn-1 position of sn-glycerol 3-phosphate to form 1-acyl-sn-glycerol 3-phosphate (lysophosphatidic acid or LPA). Third, the enzyme 1-acyl-sn-glycerol-3-phosphate acyltransferase converts LPA into phosphatidic acid (PA or 1,2-diacyl-sn-glycerol 3-phosphate) by esterifying an acyl-group to the sn-2 position of the glycerol backbone. PA is then transferred to the inner mitochondrial membrane to continue cardiolipin synthesis. Fourth, magnesium-dependent phosphatidate cytidylyltransferase catalyzes the conversion of PA into CDP-diacylglycerol. Fifth, CDP-diacylglycerol--glycerol-3-phosphate 3-phosphatidyltransferase synthesizes phosphatidylglycerophosphate (PGP). Sixth, phosphatidylglycerophosphatase and protein-tyrosine phosphatase dephosphorylates PGP to form phosphatidylglycerol (PG). Last, cardiolipin synthase catalyzes the synthesis of cardiolipin by transferring a phosphatidyl group from a second CDP-diacylglycerol to PG. It requires a divalent metal cation cofactor.

Reactions among these elements:
1. Dihydroxyacetone phosphate + NADH => Glycerol 3-phosphate + NAD; enzyme: Glycerol-3-phosphate dehydrogenase [NAD(+)], cytoplasmic (GPD1)
2. Anteisotridecanoyl-CoA + Glycerol 3-phosphate => Coenzyme A + LysoPA(a-13:0/0:0); enzyme: Glycerol-3-phosphate acyltransferase (GPAM)

Proteins:
Glycerol-3-phosphate dehydrogenase [NAD(+)], cytoplasmic (GPD1, P21695); 1-Acyl-sn-glycerol-3-phosphate acyltransferase epsilon (AGPAT5, Q9NUQ2); Phosphatidate cytidylyltransferase 2 (CDS2, O95674); CDP-diacylglycerol--glycerol-3-phosphate 3-phosphatidyltransferase, mitochondrial (PGS1, Q32NB8); Phosphatidylglycerophosphatase and protein-tyrosine phosphatase 1 (PTPMT1, Q8WUK0); Cardiolipin synthase (CRLS1, Q9UJA2); Glycerol-3-phosphate acyltransferase

Genes in the diagram:
GPAM

Metabolites:
Anteisotridecanoyl-CoA; Coenzyme A; Cytidine monophosphate; Cytidine triphosphate; Dihydroxyacetone phosphate; Glycerol 3-phosphate; Hydrogen Ion; LysoPA(a-13:0/0:0); NAD; NADH; PG(16:0/16:0); Phosphate; Pyrophosphate; Tetradecanoyl-CoA ; Water

References:
PMID 16678169, PMID 21173190, PMID 22409430, PMID 18238778, PMID 24549054, PMID 7772607, PMID 14702039, PMID 17974005